Generated from BioCyc Pathway/Genome Database (bernardnguyen/RetSynth): L-tryptophan degradation V (side chain pathway)
Organism: an organism or community that the file does not name
13 reactions.

- indole-3-ethanol + oxygen + a reduced electron acceptor → indole-3-glycol + H2O + an oxidized electron acceptor in the CCO-CYTOSOL. RXN-5423 (EC 1.13.99.-), no gene assigned.
- indole-3-glycol aldehyde + H2O + an oxidized electron acceptor → indole-3-glycolate + a reduced electron acceptor + H+ in the CCO-CYTOSOL. RXN-5442 (EC 1.2.1.-), no gene assigned.
- H+ + L-tryptophan + oxygen + a reduced electron acceptor → indole acetaldehyde + ammonium + CO2 + H2O + an oxidized electron acceptor in the CCO-CYTOSOL. RXN-5402 (EC 1.13.99.-), no gene assigned.
- indole-3-glyoxal + H2O + an oxidized electron acceptor → indole-3-glyoxylate + a reduced electron acceptor + H+ in the CCO-CYTOSOL. RXN-5445 (EC 1.2.1.-), no gene assigned.
- indole acetaldehyde + oxygen + a reduced electron acceptor → indole-3-glycol aldehyde + H2O + an oxidized electron acceptor in the CCO-CYTOSOL. RXN-5422 (EC 1.13.99.-), no gene assigned.
- indole-3-glycolate + an oxidized electron acceptor ⇌ indole-3-glyoxylate + a reduced electron acceptor in the CCO-CYTOSOL. RXN-5441 (EC 1.1.99.-), no gene assigned.
- indole-3-acetate + oxygen + a reduced electron acceptor → indole-3-glycolate + H2O + an oxidized electron acceptor in the CCO-CYTOSOL. RXN-5421 (EC 1.13.99.-), no gene assigned.
- indole-3-glycol + an oxidized electron acceptor → indole-3-ketol + a reduced electron acceptor in the CCO-CYTOSOL. RXN-5443, no gene assigned.
- indole-3-glycol aldehyde + an oxidized electron acceptor → indole-3-glyoxal + a reduced electron acceptor in the CCO-CYTOSOL. RXN-5403, no gene assigned.
- indole-3-glyoxal + NADH + H+ → indole-3-ketol + NAD+ in the CCO-CYTOSOL. RXN-5444 (EC 1.1.1.-), no gene assigned.
- indole-3-glycol aldehyde + NADH + H+ → indole-3-glycol + NAD+ in the CCO-CYTOSOL. RXN-5424 (EC 1.1.1.1), no gene assigned.
- indole acetaldehyde + NADP+ + H2O → indole-3-acetate + NADPH + 2 H+ in the CCO-CYTOSOL. RXN-5581-INDOLE_ACETALDEHYDE/NADP/WATER//INDOLE_ACETATE_AUXIN/NADPH/PROTON.66. (EC 1.2.1.5), no gene assigned.
- indole acetaldehyde + NADPH + H+ → indole-3-ethanol + NADP+ in the CCO-CYTOSOL. RXN-5603-CPD-341/NADP//INDOLE_ACETALDEHYDE/NADPH/PROTON.47. (EC 1.1.1.-), no gene assigned.